Vitamin B6 metabolism in Treponema succinifaciens (strain ATCC 33096 / DSM 2489 / 6091)
Subsystem of Path2Models BMID000000141565, a genome-scale metabolic model of Treponema succinifaciens (strain ATCC 33096 / DSM 2489 / 6091). It holds 15 reactions and 9 genes.
The model assigns no subsystems; reactions are grouped by the KEGG pathway of their KEGG reaction, so a group may be only a fragment of its pathway. Arrows are two-way because the pipeline did not curate directions.

- H(+) + pyridoxamine 5'-phosphate(1-) + ADP <-> ATP + pyridoxaminium(1+) in the intracellular. ATP:pyridoxal 5'-phosphotransferase (EC 2.7.1.35), encoded by TRESU_RS10865 [Tresu_2137]. KEGG R02493.
- H2O + pyridoxamine 5'-phosphate(1-) <-> pyridoxaminium(1+) + phosphate in the intracellular. pyridoxamine-5'-phosphate phosphohydrolase (EC 3.1.3.74), encoded by TRESU_RS10865 [Tresu_2137]. KEGG R02494.
- H(+) + pyridoxine 5'-phosphate(2-) + ADP <-> ATP + pyridoxine in the intracellular. ATP:pyridoxine 5'-phosphotransferase (EC 2.7.1.-, 2.7.1.35), encoded by TRESU_RS10865 [Tresu_2137]. KEGG R01909.
- H2O + pyridoxine 5'-phosphate(2-) <-> pyridoxine + phosphate in the intracellular. pyridoxine-5'-phosphate phosphohydrolase (EC 3.1.3.74), encoded by TRESU_RS10865 [Tresu_2137]. KEGG R01911.
- 2 H(+) + (2S)-2-amino-3-oxo-4-(phosphonatooxy)butanoate <-> 3-ammonio-2-oxopropyl phosphate(1-) + CO(2) in the intracellular. R07406 (EC 1.1.1.262), no gene assigned. KEGG R07406.
- H(+) + 2 H2O + pyridoxine 5'-phosphate(2-) + phosphate <-> 3-ammonio-2-oxopropyl phosphate(1-) + 1-deoxy-D-xylulose 5-phosphate(2-) in the intracellular. pyridoxine 5'-phosphate synthase (EC 2.6.99.2), no gene assigned. KEGG R05838.
- dioxygen + pyridoxine 5'-phosphate(2-) <-> pyridoxal 5'-phosphate + hydrogen peroxide in the intracellular. Pyridoxine 5-phosphate:oxygen oxidoreductase (EC 1.4.3.5), no gene assigned. KEGG R00278.
- H(+) + pyridoxal 5'-phosphate + 3 H2O + L-glutamate + phosphate <-> D-ribulose 5-phosphate(2-) + L-glutamine zwitterion + D-glyceraldehyde 3-phosphate in the intracellular. Pyridoxal 5-phosphate synthase (EC 4.3.3.6), encoded by pdxT [Tresu_0037] or pdxS [Tresu_0036]. KEGG R07456.
- H(+) + pyridoxal 5'-phosphate + ADP <-> ATP + pyridoxal in the intracellular. ATP:pyridoxal 5'-phosphotransferase (EC 2.7.1.35), encoded by TRESU_RS10865 [Tresu_2137]. KEGG R00174.
- pyridoxal + phosphate <-> pyridoxal 5'-phosphate + H2O in the intracellular. pyridoxal-5'-phosphate phosphohydrolase (EC 3.1.3.74), encoded by TRESU_RS10865 [Tresu_2137]. KEGG R00173.
- H2O + 4-(phosphonooxy)-L-threonine <-> 4-hydroxy-L-threonine + phosphate in the intracellular. O-Phospho-4-hydroxy-L-threonine phospho-lyase (adding water) (EC 4.2.3.1), encoded by TRESU_RS02495 [Tresu_0486] or thrC [Tresu_1279]. KEGG R05086.
- 2-oxoglutarate + 4-(phosphonooxy)-L-threonine <-> (R)-3-hydroxy-2-oxo-4-(phosphonatoooxy)butanoate + L-glutamate in the intracellular. O-Phospho-4-hydroxy-L-threonine:2-oxoglutarate aminotransferase (EC 2.6.1.52), encoded by serC [Tresu_2263] or MetaCyc_GHSS_2306_MONOMER. KEGG R05085.
- H(+) + NADH(2-) + (R)-3-hydroxy-2-oxo-4-(phosphonatoooxy)butanoate <-> 4-O-phosphonato-D-erythronate(3-) + NAD(+) in the intracellular. 4-phospho-D-erythronate:NAD+ 2-oxidoreductase (EC 1.1.1.290), encoded by MetaCyc_GHSS_2307_MONOMER. KEGG R04210.
- H2O + D-erythrose 4-phosphate(2-) + NAD(+) <-> 2 H(+) + NADH(2-) + 4-O-phosphonato-D-erythronate(3-) in the intracellular. D-erythrose 4-phosphate:NAD+ oxidoreductase (EC 1.2.1.72), encoded by MetaCyc_GHSS_1569_MONOMER. KEGG R01825.
- 2 H(+) + NADH(2-) + (2S)-2-amino-3-oxo-4-(phosphonatooxy)butanoate <-> 4-(phosphonooxy)-L-threonine + NAD(+) in the intracellular. NAD-dependent threonine 4-phosphate dehydrogenase (EC 1.1.1.262), no gene assigned. KEGG R05681.